# Cardiolipin Biosynthesis CL(i-12:0/a-13:0/a-15:0/i-14:0) (SMP0049490, PW050398)

Organism: Homo sapiens
Category: Disease

## Description
Cardiolipin (CL) is an important component of the inner mitochondrial membrane where it constitutes about 20% of the total lipid composition. It is essential for the optimal function of numerous enzymes that are involved in mitochondrial energy metabolism. (Wikipedia) Cardiolipin biosynthesis occurs mainly in the mitochondria, but there also exists an alternative synthesis route for CDP-diacylglycerol that takes place in the endoplasmic reticulum. This second route may supplement this pathway. All membrane-localized enzymes are coloured dark green in the image. First, dihydroxyacetone phosphate (or glycerone phosphate) from glycolysis is used by the cytosolic enzyme glycerol-3-phosphate dehydrogenase [NAD(+)] to synthesize sn-glycerol 3-phosphate. Second, the mitochondrial outer membrane enzyme glycerol-3-phosphate acyltransferase esterifies an acyl-group to the sn-1 position of sn-glycerol 3-phosphate to form 1-acyl-sn-glycerol 3-phosphate (lysophosphatidic acid or LPA). Third, the enzyme 1-acyl-sn-glycerol-3-phosphate acyltransferase converts LPA into phosphatidic acid (PA or 1,2-diacyl-sn-glycerol 3-phosphate) by esterifying an acyl-group to the sn-2 position of the glycerol backbone. PA is then transferred to the inner mitochondrial membrane to continue cardiolipin synthesis. Fourth, magnesium-dependent phosphatidate cytidylyltransferase catalyzes the conversion of PA into CDP-diacylglycerol. Fifth, CDP-diacylglycerol--glycerol-3-phosphate 3-phosphatidyltransferase synthesizes phosphatidylglycerophosphate (PGP). Sixth, phosphatidylglycerophosphatase and protein-tyrosine phosphatase dephosphorylates PGP to form phosphatidylglycerol (PG). Last, cardiolipin synthase catalyzes the synthesis of cardiolipin by transferring a phosphatidyl group from a second CDP-diacylglycerol to PG. It requires a divalent metal cation cofactor. Newly synthesized cardiolipins undergo remodeling, a process carried out by the enzyme tafazzin. A mutated tafazzin gene disrupts this post-synthetic remodeling and causes Barth syndrome (BTHS), an X-linked human disease (PMID: 16973164). BTHS patients seem to lack acyl specificity and consequently, many potential cardiolipin species can exist (PMID: 16226238).

## Reactions
1. NADH + Dihydroxyacetone phosphate + Hydrogen Ion => NAD + Glycerol 3-phosphate; enzyme: Glycerol-3-phosphate dehydrogenase [NAD(+)], cytoplasmic (GPD1)
2. Isododecanoyl-CoA + Glycerol 3-phosphate => Coenzyme A + LPA(i-12:0/0:0); enzyme: Glycerol-3-phosphate acyltransferase 1, mitochondrial (GPAM)
3. LPA(i-12:0/0:0) + Anteisotridecanoyl-CoA => Coenzyme A + PA(i-12:0/a-13:0); enzyme: 1-acyl-sn-glycerol-3-phosphate acyltransferase epsilon (AGPAT5)
4. Cytidine triphosphate + PA(i-12:0/a-13:0) => CDP-DG(i-12:0/a-13:0) + Pyrophosphate; enzyme: Phosphatidate cytidylyltransferase 2 (CDS2); EC 2.7.7.41
5. CDP-DG(i-12:0/a-13:0) + Glycerol 3-phosphate => Cytidine monophosphate + PGP(i-12:0/a-13:0); enzyme: CDP-diacylglycerol--glycerol-3-phosphate 3-phosphatidyltransferase, mitochondrial (PGS1); EC 2.7.8.5
6. Water + PGP(i-12:0/a-13:0) => PG(i-12:0/a-13:0) + Phosphate; enzyme: Phosphatidylglycerophosphatase and protein-tyrosine phosphatase 1 (PTPMT1)
7. CDP-DG(a-15:0/i-14:0) + PG(i-12:0/a-13:0) => Cytidine monophosphate + CL(i-12:0/a-13:0/a-15:0/i-14:0); enzyme: Cardiolipin synthase (CRLS1)

## Linked pathways
Glycolysis via Dihydroxyacetone phosphate

## Proteins
Phosphatidate cytidylyltransferase 2 (CDS2, O95674); Cardiolipin synthase (CRLS1, Q9UJA2); CDP-diacylglycerol--glycerol-3-phosphate 3-phosphatidyltransferase, mitochondrial (PGS1, Q32NB8); Glycerol-3-phosphate acyltransferase 1, mitochondrial (GPAM, Q9HCL2); Glycerol-3-phosphate dehydrogenase [NAD(+)], cytoplasmic (GPD1, P21695); Phosphatidylglycerophosphatase and protein-tyrosine phosphatase 1 (PTPMT1, Q8WUK0); 1-acyl-sn-glycerol-3-phosphate acyltransferase epsilon (AGPAT5, Q9NUQ2)

## Metabolites
Anteisotridecanoyl-CoA; CDP-DG(a-15:0/i-14:0); CDP-DG(i-12:0/a-13:0); CL(i-12:0/a-13:0/a-15:0/i-14:0); Coenzyme A; Cytidine monophosphate; Cytidine triphosphate; Dihydroxyacetone phosphate; Glycerol 3-phosphate; Hydrogen Ion; Isododecanoyl-CoA; LPA(i-12:0/0:0); NAD; NADH; PA(i-12:0/a-13:0); PG(i-12:0/a-13:0); PGP(i-12:0/a-13:0); Phosphate; Pyrophosphate; Water

## References
PMID 16678169, PMID 21173190, PMID 22409430, PMID 18238778, PMID 16460752, PMID 24549054, PMID 7772607, PMID 14702039, PMID 17974005